Cholesterol metabolism in Lactobacillus fermentum IFO 3956
Subsystem of AGORA2 Lactobacillus fermentum IFO 3956, a genome-scale metabolic model of Lactobacillus fermentum IFO 3956, version 2.01. It holds 5 reactions and 3 genes.
Reactions are grouped by the subsystem they have in other AGORA2 strains.

reaction | equation | compartment | EC | gene rule | PMID
Dimethylallyltranstransferase | Dimethylallyl diphosphate + Isopentenyl diphosphate -> Geranyl diphosphate + Diphosphate | cytoplasm | 2.5.1.1 | 334390.12.peg.1449 and 334390.12.peg.1449 and 334390.12.peg.1449 and 334390.12.peg.1449 | -
Geranyltranstransferase | Geranyl diphosphate + Isopentenyl diphosphate -> Farnesyl diphosphate + Diphosphate | cytoplasm | 2.5.1.10 | 334390.12.peg.1449 and 334390.12.peg.1449 and 334390.12.peg.1449 and 334390.12.peg.1449 | -
Farnesyltranstransferase | Farnesyl diphosphate + Isopentenyl diphosphate -> 2-trans,6-trans,10-trans-geranylgeranyl diphosphate(3-) + Diphosphate | cytoplasm | 2.5.1.29 | 334390.12.peg.1449 or 334390.12.peg.1279 or 334390.12.peg.1449 | -
Farnesyltranstransferase (Trans, Trans, Cis-Geranylgeranyl Diphosphate-Generating) | Farnesyl diphosphate + Isopentenyl diphosphate -> Diphosphate + trans,trans,cis-Geranylgeranyl diphosphate | cytoplasm | 2.5.1.- | 334390.12.peg.824 | -
(R)-Mevalonate:NADP+ Oxidoreductase (Coa Acylating) | Coenzyme A + (R)-mevalonate + 2 Nicotinamide adenine dinucleotide phosphate <-> 2 proton + Hydroxymethylglutaryl-CoA + 2 Nicotinamide adenine dinucleotide phosphate - reduced | cytoplasm | 1.1.1.34 | - | -